One subsystem of AGORA2 Salmonella enterica subsp enterica serovar Typhimurium str STm1, a genome-scale metabolic model of Salmonella enterica subsp enterica serovar Typhimurium str STm1, version 2.01: 36 reactions and 40 genes.

1. acyl-CoA dehydrogenase (Isobutiryl-CoA), EC 1.3.8.1
   2 isobutyryl-CoA(4-) + O2 => 2 2-Methylprop-2-enoyl-CoA + 2 H2O  (cytosol)
   Genes: B571_RS43180

2. 2-Methylpropanoyl-coa[c]:(acceptor) 2,3-oxidoreductase, EC 1.3.8.1, 1.3.8.7, 1.3.99.12
   FAD + isobutyryl-CoA(4-) <=> 2-Methylprop-2-enoyl-CoA + FADH2  (cytosol)
   Genes: B571_RS42825

3. (2S)-alpha-Leucine 2,3-aminomutase
   L-leucine <=> (3R)-beta-Leucine  (cytosol)
   Genes: WP_000367601.1 or B571_RS30525

4. dihydroxy-acid dehydratase (2,3-dihydroxy-3-methylbutanoate), EC 4.2.1.9
   (R)-2,3-Dihydroxy-3-methylbutanoate => 3-methyl-2-oxobutanoate + H2O  (cytosol)
   Genes: 1218143.3.3593.peg or 1218143.3.3980.peg

5. 3-methyl-2-oxobutanoate synthase, EC 2.3.3.13, 4.1.3.12
   3-Carboxy-3-hydroxy-4-methylpentanoate + CoA + H+ <=> 3-methyl-2-oxobutanoate + Acetyl-CoA + H2O  (cytosol)
   Genes: 1218143.3.123.peg

6. Valine Transaminase, EC 2.6.1.42, 2.6.1.6
   2-Oxoglutarate + L-valine <=> 3-methyl-2-oxobutanoate + L-glutamate  (cytosol)
   Genes: 1218143.3.3979_18.peg

7. Valine-pyruvate aminotransferase, reversible, EC 2.6.1.66
   Pyruvate + L-valine <=> 3-methyl-2-oxobutanoate + L-alanine  (cytosol)
   Genes: 1218143.3.3739.peg

8. Isoleucine Transaminase, EC 2.6.1.42
   2-Oxoglutarate + L-isoleucine <=> 3-methyl-2-oxopentanoate + L-glutamate  (cytosol)
   Genes: 1218143.3.3979_18.peg

9. 2-oxoisovalerate dehydrogenase (acylating; 3-methyl-2-oxopentanoate), EC 1.2.1.25
   3-methyl-2-oxopentanoate + CoA + NAD+ => 2-methylbutanoyl-CoA(4-) + CO2 + NADH  (cytosol)

10. (S)-2-methylbutanoyl-coa[c]:acceptor 2,3-oxidoreductase, EC 1.3.8.1, 1.3.8.7, 1.3.99.12
   2-methylbutanoyl-CoA(4-) + FAD <=> 2-methylcrotonoyl-CoA(4-) + FADH2  (cytosol)
   Genes: B571_RS42825

11. (S)-2-methylbutanoyl-CoA:oxygen 2,3-oxidoreductase, EC 1.3.8.1
   2 2-methylbutanoyl-CoA(4-) + O2 => 2 2-methylcrotonoyl-CoA(4-) + 2 H2O  (cytosol)
   Genes: B571_RS43180

12. Leucine Transaminase, EC 2.6.1.42, 2.6.1.6, 2.6.1.67
   2-Oxoglutarate + L-leucine <=> 4-methyl-2-oxopentanoate + L-glutamate  (cytosol)
   Genes: 1218143.3.3979_18.peg

13. 2-oxoisovalerate dehydrogenase (acylating; 4-methyl-2-oxopentaoate), EC 1.2.1.25
   4-methyl-2-oxopentanoate + CoA + NAD+ <=> CO2 + Isovaleryl-CoA + NADH  (cytosol)

14. 3 hydroxyisobutyrate dehydrogenase, EC 1.1.1.31
   3-hydroxy-2-methylpropanoate + NAD+ => 2-methyl-3-oxopropanoate + H+ + NADH  (cytosol)
   Genes: WP_000206958.1 or (B571_RS28390 or B571_RS30915) or WP_000206958.1

15. methylmalonate-semialdehyde dehydrogenase, EC 1.2.1.27
   2-methyl-3-oxopropanoate + CoA + NAD+ => CO2 + NADH + Propanoyl-CoA  (cytosol)
   Genes: B571_RS48940

16. (2R,3S)-3-methylmalate:NAD+ oxidoreductase
   D-erythro-3-Methylmalate + NAD+ => 2-Oxobutanoate + CO2 + NADH  (cytosol)
   Genes: 1218143.3.122.peg

17. (S)-2-Aceto-2-hydroxybutanoate pyruvate-lyase (carboxylating), EC 2.2.1.6
   2-Oxobutanoate + Hydroxy ethyl Thiamin diphosphate <=> (S)-2-Aceto-2-hydroxybutanoate + Thiamine diphosphate  (cytosol)
   Genes: 1218143.3.126_6.peg or 1218143.3.127_7.peg or 1218143.3.3878_7.peg or 1218143.3.3879_6.peg or 1218143.3.3977_6.peg or 1218143.3.3978_7.peg

18. (S)-2-Aceto-2-hydroxybutanoate isomerase, EC 1.1.1.86, 5.4.99.3
   (S)-2-Aceto-2-hydroxybutanoate <=> (R)-3-Hydroxy-3-methyl-2-oxopentanoate  (cytosol)
   Genes: (B571_RS44590 or WP_000024948.1) or (WP_000024948.1 or B571_RS44590)

19. (R)-2,3-Dihydroxy-3-methylpentanoate:NADP+ oxidoreductase, EC 1.1.1.86
   (R)-2,3-Dihydroxy-3-methylpentanoate + NADP+ <=> (R)-3-Hydroxy-3-methyl-2-oxopentanoate + H+ + NADPH  (cytosol)
   Genes: (B571_RS44590 or WP_000024948.1) or (WP_000024948.1 or B571_RS44590)

20. ketol-acid reductoisomerase (2-Acetolactate), EC 1.1.1.86
   (S)-2-Aceto-2-hydroxybutanoate + H+ + NADPH <=> (R)-2,3-Dihydroxy-3-methylpentanoate + NADP+  (cytosol)
   Genes: 1218143.3.3985.peg

21. Dihydroxy-acid dehydratase (2,3-dihydroxy-3-methylpentanoate), EC 4.2.1.9
   (R)-2,3-Dihydroxy-3-methylpentanoate => 3-methyl-2-oxopentanoate + H2O  (cytosol)
   Genes: 1218143.3.3593.peg or 1218143.3.3980.peg

22. pyruvatethiamin diphosphate acetaldehydetransferase, EC 2.2.1.6
   H+ + Pyruvate + Thiamine diphosphate => CO2 + Hydroxy ethyl Thiamin diphosphate  (cytosol)
   Genes: B571_RS31010 or ((WP_001563086.1 or B571_RS30140 or B571_RS44060 or B571_RS44555) and (B571_RS44550 or B571_RS44065 or B571_RS30145)) or B571_RS43880 or WP_000168439.1 or B571_RS31010

23. 2-Acetolactate pyruvate-lyase (carboxylating), EC 2.2.1.6
   (S)-2-Acetolactate + Thiamine diphosphate <=> Hydroxy ethyl Thiamin diphosphate + Pyruvate  (cytosol)
   Genes: 1218143.3.126_6.peg or 1218143.3.127_7.peg or 1218143.3.3878_7.peg or 1218143.3.3879_6.peg or 1218143.3.3977_6.peg or 1218143.3.3978_7.peg

24. acetolactate synthase, EC 2.2.1.6
   H+ + 2 Pyruvate => (S)-2-Acetolactate + CO2  (cytosol)
   Genes: WP_000168439.1

25. (S)-2-Acetolactate isomerase, EC 5.4.99.3, 1.1.1.86
   (S)-2-Acetolactate <=> 2-Oxo-3-hydroxyisovalerate  (cytosol)
   Genes: 1218143.3.3985.peg

26. ketol-acid reductoisomerase (2,3-dihydroxy-3-methylbutanoate), EC 1.1.1.86
   (R)-2,3-Dihydroxy-3-methylbutanoate + NADP+ <=> 2-Oxo-3-hydroxyisovalerate + H+ + NADPH  (cytosol)
   Genes: 1218143.3.3985.peg

27. ketol-acid reductoisomerase (2,3-dihydroxy-3-methylbutanoate), EC 1.1.1.86
   (R)-2,3-Dihydroxy-3-methylbutanoate + NADP+ <=> (S)-2-Acetolactate + H+ + NADPH  (cytosol)
   Genes: 1218143.3.3985.peg

28. Lipoamide synthase, EC 1.2.4.1
   S-Acetyldihydrolipoamide + Thiamine diphosphate => Hydroxy ethyl Thiamin diphosphate + lipoamide  (cytosol)
   Genes: B571_RS43880

29. 3-isopropylmalate dehydrogenase (EC 1.1.1.85)
   3-Carboxy-2-hydroxy-4-methylpentanoate + NAD+ <=> 3-Carboxy-4-methyl-2-oxopentanoate + H+ + NADH  (cytosol)
   Genes: 1218143.3.122.peg

30. 2-Oxo-4-methyl-3-carboxypentanoate decarboxylation, EC 1.1.1.85
   3-Carboxy-4-methyl-2-oxopentanoate + H+ => 4-methyl-2-oxopentanoate + CO2  (cytosol)

31. 3-isopropylmalate dehydratase, EC 4.2.1.33
   3-Carboxy-2-hydroxy-4-methylpentanoate <=> 2-Isopropylmaleate + H2O  (cytosol)
   Genes: 1218143.3.120_16.peg or 1218143.3.121_15.peg or 1218143.3.348_15.peg or 1218143.3.349_16.peg

32. 2-isopropylmalate hydratase, EC 4.2.1.33
   2-Isopropylmaleate + H2O <=> 3-Carboxy-3-hydroxy-4-methylpentanoate  (cytosol)
   Genes: 1218143.3.120_16.peg or 1218143.3.121_15.peg or 1218143.3.348_15.peg or 1218143.3.349_16.peg

33. 2-Methylacetyl-CoA thiolase, EC 2.3.1.16
   2-methylacetoacetyl-CoA(4-) + CoA => Acetyl-CoA + Propanoyl-CoA  (cytosol)
   Genes: B571_RS28395 or B571_RS30920

34. (2R,3S)-2-methylmalyl-CoA hydro-lyase (2-methylfumaryl-CoA-forming)
   L-erythro-3-Methylmalyl-CoA <=> H2O + H+ + Mesaconyl-CoA  (cytosol)
   Genes: B571_RS28390 or B571_RS30915

35. methylmalonate-semialdehyde dehydrogenase (propanol), EC 1.2.1.27
   CoA + NAD+ + Propanal => H+ + NADH + Propanoyl-CoA  (cytosol)
   Genes: B571_RS47855

36. methylmalonate-semialdehyde dehydrogenase (malonic semialdehyde), EC 1.2.1.27
   CoA + 3-oxopropanoate + NAD+ => Acetyl-CoA + CO2 + NADH  (cytosol)
   Genes: B571_RS48940

Genes: B571_RS44590, WP_000024948.1, B571_RS42825, 1218143.3.123.peg, 1218143.3.126_6.peg, 1218143.3.127_7.peg, 1218143.3.3878_7.peg, 1218143.3.3879_6.peg, 1218143.3.3977_6.peg, 1218143.3.3978_7.peg, WP_000168439.1, B571_RS31010, WP_001563086.1, B571_RS30140, B571_RS44060, B571_RS44555, B571_RS44550, B571_RS44065, B571_RS30145, B571_RS43880, B571_RS43180, 1218143.3.3985.peg, WP_000367601.1, B571_RS30525, 1218143.3.3593.peg, 1218143.3.3980.peg, WP_000206958.1, B571_RS28390, B571_RS30915, 1218143.3.3979_18.peg, 1218143.3.122.peg, 1218143.3.120_16.peg, 1218143.3.121_15.peg, 1218143.3.348_15.peg, 1218143.3.349_16.peg, B571_RS28395, B571_RS30920, B571_RS48940, B571_RS47855, 1218143.3.3739.peg

Subsystem: Valine, leucine, and isoleucine metabolism